Pyrimidine metabolism - Stutzerimonas stutzeri ATCC 17588 = LMG 11199
KEGG pathway psz00240
Organism: Stutzerimonas stutzeri ATCC 17588 = LMG 11199 (Prokaryotes > Bacteria > other Gammaproteobacteria > Stutzerimonas)
Genes are placed on KEGG's reference pathway by orthology. The organism may not use every step.
Class: Metabolism > Nucleotide metabolism

Pyrimidine deoxyribonucleotide biosynthesis, UDP => dTTP (module M00938, complete in this genome)
Step 1: UDP => dUDP. dUDP + Thioredoxin disulfide + H2O <=> Thioredoxin + UDP (R02018, EC 1.17.4.1). Catalysed by ribonucleoside-diphosphate reductase alpha chain: PSTAB_0162, nrdA (PSTAB_1548); ribonucleoside-diphosphate reductase beta chain: nrdB (PSTAB_1547).
Step 2: dUDP <=> dUTP. ATP + dUDP <=> ADP + dUTP (R02331, EC 2.7.4.6). Catalysed by nucleoside-diphosphate kinase: PSTAB_3081.
Step 3: dUTP => dUMP. dUTP + H2O <=> dUMP + Diphosphate (R02100, EC 3.6.1.23). Catalysed by dUTP diphosphatase: PSTAB_0507.
Step 4: dUMP => dTMP. dUMP + 5,10-Methylenetetrahydrofolate <=> Dihydrofolate + dTMP (R02101, EC 2.1.1.45). Catalysed by thymidylate synthase: thyA (PSTAB_0445).
Step 5: dTMP => dTDP. ATP + dTMP <=> ADP + dTDP (R02094, EC 2.7.4.9). Catalysed by dTMP kinase: PSTAB_2598.
Step 6: dTDP <=> dTTP. ATP + dTDP <=> ADP + dTTP (R02093, EC 2.7.4.6). Catalysed by nucleoside-diphosphate kinase: PSTAB_3081.

Pyrimidine ribonucleotide biosynthesis, UMP => UDP/UTP,CDP/CTP (module M00052, complete in this genome)
Step 1: UMP <=> UDP. ATP + UMP <=> ADP + UDP (R00158, EC 2.7.4.22). Catalysed by uridylate kinase: smbA (PSTAB_1443).
Step 2: UDP <=> UTP. ATP + UDP <=> ADP + UTP (R00156, EC 2.7.4.6). Catalysed by nucleoside-diphosphate kinase: PSTAB_3081.
Step 3: UTP => CTP. ATP + UTP + Ammonia <=> ADP + Orthophosphate + CTP (R00571, EC 6.3.4.2). Catalysed by CTP synthase: pyrG (PSTAB_1459). Alternatively: ATP + UTP + L-Glutamine + H2O <=> ADP + Orthophosphate + CTP + L-Glutamate (R00573, EC 6.3.4.2). Catalysed by CTP synthase: pyrG.
Step 4: CTP <=> CDP. ATP + CDP <=> ADP + CTP (R00570, EC 2.7.4.6). Catalysed by nucleoside-diphosphate kinase: PSTAB_3081.

Pyrimidine degradation, uracil => 3-hydroxypropanoate (module M00939, complete in this genome)
Step 1: Uracil => (Z)-3-Ureidoacrylate peracid. Uracil + Reduced FMN + Oxygen <=> (Z)-3-Ureidoacrylate peracid + FMN (R09936, EC 1.14.99.46). Catalysed by pyrimidine oxygenase: PSTAB_3567; flavin reductase: PSTAB_3572.
Step 2: (Z)-3-Ureidoacrylate peracid => (Z)-3-Peroxyaminoacrylate. (Z)-3-Ureidoacrylate peracid + H2O <=> (Z)-3-Peroxyaminoacrylate + Carbamate (R09947, EC 3.5.1.110). Catalysed by ureidoacrylate peracid hydrolase: PSTAB_3568.
Step 3: (Z)-3-Peroxyaminoacrylate <=> Aminoacrylate (R09982). Catalysed by aminoacrylate peracid reductase: PSTAB_3569.
Step 4: Aminoacrylate => 3-Oxopropanoate. Aminoacrylate + H2O <=> 3-Oxopropanoate + Ammonia (R09983, EC 3.5.1.-). Catalysed by aminoacrylate hydrolase: PSTAB_3570.
Step 5: 3-Oxopropanoate => 3-Hydroxypropanoate. 3-Hydroxypropanoate + NADP+ <=> 3-Oxopropanoate + NADPH + H+ (R09289, EC 1.1.1.-). Catalysed by 3-hydroxypropanoate dehydrogenase: PSTAB_3571.

Deoxyribonucleotide biosynthesis, ADP/GDP/CDP/UDP => dATP/dGTP/dCTP/dUTP (module M00053, complete in this genome)
Step 1: ADP => dADP. dADP + Thioredoxin disulfide + H2O <=> Thioredoxin + ADP (R02017, EC 1.17.4.1). Catalysed by ribonucleoside-diphosphate reductase alpha chain: PSTAB_0162, nrdA; ribonucleoside-diphosphate reductase beta chain: nrdB.
Step 2: dADP => dATP. ATP + dADP <=> ADP + dATP (R01137, EC 2.7.4.6). Catalysed by nucleoside-diphosphate kinase: PSTAB_3081.
Step 3: New starting compound: GDP => dGDP. dGDP + Thioredoxin disulfide + H2O <=> GDP + Thioredoxin (R02019, EC 1.17.4.1). Catalysed by ribonucleoside-diphosphate reductase alpha chain: PSTAB_0162, nrdA; ribonucleoside-diphosphate reductase beta chain: nrdB.
Step 4: dGDP => dGTP. ATP + dGDP <=> ADP + dGTP (R01857, EC 2.7.4.6). Catalysed by nucleoside-diphosphate kinase: PSTAB_3081.
Step 5: New starting compound: CDP => dCDP. dCDP + Thioredoxin disulfide + H2O <=> Thioredoxin + CDP (R02024, EC 1.17.4.1). Catalysed by ribonucleoside-diphosphate reductase alpha chain: PSTAB_0162, nrdA; ribonucleoside-diphosphate reductase beta chain: nrdB.
Step 6: dCDP <=> dCTP. ATP + dCDP <=> ADP + dCTP (R02326, EC 2.7.4.6). Catalysed by nucleoside-diphosphate kinase: PSTAB_3081.
Step 7: New starting compound: UDP => dUDP. Reaction R02018 (PSTAB_0162, nrdA, nrdB), as in step 1 of module M00938.
Step 8: dUDP <=> dUTP. Reaction R02331 (PSTAB_3081), as in step 2 of module M00938.

De novo pyrimidine biosynthesis, glutamine (+ PRPP) => UMP (module M00051, partly present)
Step 1: L-Glutamine => Carbamoyl phosphate. 2 ATP + L-Glutamine + HCO3- + H2O <=> 2 ADP + Orthophosphate + L-Glutamate + Carbamoyl phosphate (R00575, EC 6.3.5.5). Catalysed by carbamoyl-phosphate synthase large subunit: carB (PSTAB_3368); carbamoyl-phosphate synthase small subunit: carA (PSTAB_3369).
Step 2: Carbamoyl phosphate => N-Carbamoyl-L-aspartate. Carbamoyl phosphate + L-Aspartate <=> Orthophosphate + N-Carbamoyl-L-aspartate (R01397, EC 2.1.3.2). Catalysed by aspartate carbamoyltransferase catalytic subunit: pyrB (PSTAB_3919).
Step 3: N-Carbamoyl-L-aspartate <=> (S)-Dihydroorotate. (S)-Dihydroorotate + H2O <=> N-Carbamoyl-L-aspartate (R01993, EC 3.5.2.3). Catalysed by dihydroorotase: pyrC (PSTAB_1108), pyrC (PSTAB_3920).
Step 4: (S)-Dihydroorotate <=> Orotate. (S)-Dihydroorotate + Quinone <=> Orotate + Hydroquinone (R01868, EC 1.3.5.2). Catalysed by dihydroorotate dehydrogenase: pyrD (PSTAB_2288).
Step 5: Orotate + 5-Phospho-alpha-D-ribose 1-diphosphate <=> Orotidine 5'-phosphate. Orotidine 5'-phosphate + Diphosphate <=> Orotate + 5-Phospho-alpha-D-ribose 1-diphosphate (R01870, EC 2.4.2.10). Catalysed by orotate phosphoribosyltransferase: pyrE (PSTAB_0502).
Step 6: Orotidine 5'-phosphate => UMP. Orotidine 5'-phosphate <=> UMP + CO2 (R00965, EC 4.1.1.23). Catalysed by orotidine-5'-phosphate decarboxylase: pyrF (PSTAB_2578).

Further reactions
- Uracil => UMP. UMP + Diphosphate <=> Uracil + 5-Phospho-alpha-D-ribose 1-diphosphate (R00966, EC 2.4.2.9). Catalysed by uracil phosphoribosyltransferase: PSTAB_3224; pyrimidine operon attenuation protein / uracil phosphoribosyltransferase: pyrR (PSTAB_3918).
- UMP => Uridine. UMP + H2O <=> Uridine + Orthophosphate (R00963, EC 3.1.3.5). Catalysed by 5'-nucleotidase: ushA (PSTAB_4121); 5'/3'-nucleotidase: surE (PSTAB_1474).
- UMP => Uracil. UMP + H2O <=> Uracil + D-Ribose 5-phosphate (R12955, EC 3.2.2.10). Catalysed by pyrimidine/purine-5'-nucleotide nucleosidase: PSTAB_0164.
- Uridine <=> Uracil. Uridine + Orthophosphate <=> Uracil + alpha-D-Ribose 1-phosphate (R01876, EC 2.4.2.2). Catalysed by purine/pyrimidine-nucleoside phosphorylase: yaiE (PSTAB_1765).
- dUMP => dUDP. ATP + dUMP <=> ADP + dUDP (R02098, EC 2.7.4.9). Catalysed by dTMP kinase: PSTAB_2598.
- dUMP => Deoxyuridine. dUMP + H2O <=> Deoxyuridine + Orthophosphate (R02102, EC 3.1.3.5). Catalysed by 5'-nucleotidase: ushA; 5'/3'-nucleotidase: surE.
- dTMP => Thymidine. dTMP + H2O <=> Thymidine + Orthophosphate (R01569, EC 3.1.3.5). Catalysed by 5'-nucleotidase: ushA; 5'/3'-nucleotidase: surE.
- dTMP => Thymine. dTMP + H2O <=> Thymine + 2-Deoxy-D-ribose 1-phosphate (R12956, EC 3.2.2.10). Catalysed by pyrimidine/purine-5'-nucleotide nucleosidase: PSTAB_0164.
- Thymidine <=> Thymine + 2-Deoxy-D-ribose 1-phosphate. Thymidine + Orthophosphate <=> Thymine + 2-Deoxy-D-ribose 1-phosphate (R01570, EC 2.4.2.2). Catalysed by purine/pyrimidine-nucleoside phosphorylase: yaiE.
- dTTP => dTMP. dTTP + H2O <=> dTMP + Diphosphate (R11323, EC 3.6.1.9, 3.6.1.-). Catalysed by nucleoside triphosphate diphosphatase: mazG (PSTAB_2651); nucleoside triphosphate pyrophosphatase: maf (PSTAB_0921).
- Ureidoacrylate => Aminoacrylate + Carbamate. Ureidoacrylate + H2O <=> Aminoacrylate + Carbamate (R09980, EC 3.5.1.110). Catalysed by ureidoacrylate peracid hydrolase: PSTAB_3568.
- UTP => UMP. UTP + H2O <=> UMP + Diphosphate (R00662, EC 3.6.1.9, 3.6.1.-). Catalysed by nucleoside triphosphate diphosphatase: mazG; nucleoside triphosphate pyrophosphatase: maf; UTP pyrophosphatase: PSTAB_0049.
- UTP => dUTP. UTP + Formate <=> dUTP + CO2 + H2O (R11635, EC 1.1.98.6). Catalysed by ribonucleoside-triphosphate reductase (formate): PSTAB_3481.
- CTP => CMP. CTP + H2O <=> CMP + Diphosphate (R00515, EC 3.6.1.9, 3.6.1.-). Catalysed by nucleoside triphosphate diphosphatase: mazG; nucleoside triphosphate pyrophosphatase: maf.
- CMP => Cytosine. CMP + H2O <=> Cytosine + D-Ribose 5-phosphate (R00510, EC 3.2.2.10). Catalysed by pyrimidine/purine-5'-nucleotide nucleosidase: PSTAB_0164.
- Cytosine => Uracil. Cytosine + H2O <=> Uracil + Ammonia (R00974, EC 3.5.4.1). Catalysed by cytosine/creatinine deaminase: codA (PSTAB_3542).
- Cytosine <=> Cytidine. Cytidine + Orthophosphate <=> Cytosine + alpha-D-Ribose 1-phosphate (R02296, EC 2.4.2.2). Catalysed by purine/pyrimidine-nucleoside phosphorylase: yaiE.
- CMP => Cytidine. CMP + H2O <=> Cytidine + Orthophosphate (R00511, EC 3.1.3.5). Catalysed by 5'-nucleotidase: ushA; 5'/3'-nucleotidase: surE.
- CMP <=> CDP. ATP + CMP <=> ADP + CDP (R00512, EC 2.7.4.25). Catalysed by CMP/dCMP kinase: PSTAB_2218.
- dCMP => Deoxycytidine. dCMP + H2O <=> Deoxycytidine + Orthophosphate (R01664, EC 3.1.3.5). Catalysed by 5'-nucleotidase: ushA; 5'/3'-nucleotidase: surE.
- dCMP <=> dCDP. ATP + dCMP <=> ADP + dCDP (R01665, EC 2.7.4.25). Catalysed by CMP/dCMP kinase: PSTAB_2218.
- 2'-Deoxy-5-hydroxymethylcytidine-5'-diphosphate => 2'-Deoxy-5-hydroxymethylcytidine-5'-triphosphate. 2'-Deoxy-5-hydroxymethylcytidine-5'-diphosphate + ATP <=> 2'-Deoxy-5-hydroxymethylcytidine-5'-triphosphate + ADP (R00139, EC 2.7.4.6). Catalysed by nucleoside-diphosphate kinase: PSTAB_3081.
- dCTP => dUTP. dCTP + H2O <=> dUTP + Ammonia (R02325, EC 3.5.4.13). Catalysed by dCTP deaminase: PSTAB_1256.
- CTP => dCTP. CTP + Formate <=> dCTP + CO2 + H2O (R11636, EC 1.1.98.6). Catalysed by ribonucleoside-triphosphate reductase (formate): PSTAB_3481.
- 5-Methylcytosine => Thymine. 5-Methylcytosine + H2O <=> Thymine + Ammonia (R01411, EC 3.5.4.1). Catalysed by cytosine/creatinine deaminase: codA.
- 3'-UMP => Uridine. 3'-UMP + H2O <=> Uridine + Orthophosphate (R01877, EC 3.1.3.6). Catalysed by 5'/3'-nucleotidase: surE.
- 3'-CMP => Cytidine. 3'-CMP + H2O <=> Cytidine + Orthophosphate (R02370, EC 3.1.3.6). Catalysed by 5'/3'-nucleotidase: surE.

Modules complete in this genome
- Pyrimidine ribonucleotide biosynthesis, UMP => UDP/UTP,CDP/CTP (M00052)
- Deoxyribonucleotide biosynthesis, ADP/GDP/CDP/UDP => dATP/dGTP/dCTP/dUTP (M00053)
- Pyrimidine deoxyribonucleotide biosynthesis, UDP => dTTP (M00938)
- Pyrimidine degradation, uracil => 3-hydroxypropanoate (M00939)
